menaquinol-13 biosynthesis in an organism or community that the file does not name
Subsystem of Mada85 (Talon-Jost/SynCom), a genome-scale metabolic model of an organism or community that the file does not name. It holds 5 reactions and 2 genes.

- S-Adenosyl-L-methionine + Demethylphylloquinone => H+ + S-Adenosyl-homocysteine + Vitamin K1 in the cytosol. rxn04674 (EC 2.1.1.163), encoded by gnl_DSMZ_unitig_0_quiver_consensus_454181_454867.
- 1-4-Dihydroxy-2-naphthoate + Farnesylfarnesylgeraniol => PPi + CO2 + 2-Demethylmenaquinol 8 in the cytosol. 1,4-dihydroxy-2-naphthoate octaprenyltransferase (EC 2.5.1.74), encoded by gnl_DSMZ_unitig_0_quiver_consensus_442107_441280.
- S-Adenosyl-L-methionine + 2-Demethylmenaquinol 8 => H+ + S-Adenosyl-homocysteine + Menaquinol 8 in the cytosol. S-adenosylmethione:2-demthylmenaquinole methyltransferase (menaquinone 8) (EC 2.1.1.163), encoded by gnl_DSMZ_unitig_0_quiver_consensus_454181_454867.
- 1-4-Dihydroxy-2-naphthoate + all-trans-Hexaprenyl diphosphate => PPi + CO2 + 2-[(2E,6E,10E,14E,18E)-3,7,11,15,19,23-hexamethyltetracosa-2,6,10,14,18,22-hexaen-1-yl]naphthalene-1,4-diol in the cytosol. 1-4-dihydroxy-2-naphthoate-hexaprenyltransferase (EC 2.5.1.74), encoded by gnl_DSMZ_unitig_0_quiver_consensus_442107_441280.
- S-Adenosyl-L-methionine + 2-[(2E,6E,10E,14E,18E)-3,7,11,15,19,23-hexamethyltetracosa-2,6,10,14,18,22-hexaen-1-yl]naphthalene-1,4-diol => H+ + S-Adenosyl-homocysteine + Menaquinol6 in the cytosol. RXN-9220 (EC 2.1.1.163), encoded by gnl_DSMZ_unitig_0_quiver_consensus_454181_454867.

Genes: gnl_DSMZ_unitig_0_quiver_consensus_454181_454867, gnl_DSMZ_unitig_0_quiver_consensus_442107_441280